Glycerolipid metabolism in Homo sapiens
Subsystem of blankName (saracardoso/Metabolic_Models), a genome-scale metabolic model of Homo sapiens. It holds 74 reactions and 66 genes.

1. MAR00453, EC 1.1.1.1, 1.1.1.2, 1.1.1.21, 1.1.1.72
   glyceraldehyde + H+ + NADPH ⇌ glycerol + NADP+  (cytosol)
   Genes: AKR1B1 or AKR1A1 or ADH6 or ADH1A or ADH7 or ADH1B or ADH5 or AKR1B10 or ADH4 or ADH1C
   Evidence: PMID 11716357, 6753936, 6815419, 8916913, 9693960

2. MAR00456, EC 1.2.1.3
   glyceraldehyde + H2O + NAD+ → glycerate + 2 H+ + NADH  (cytosol)
   Genes: ALDH3A2 or ALDH2 or ALDH1B1 or ALDH9A1 or ALDH7A1
   Evidence: PMID 12705826, 170276, 6189823, 6285247, 8155713

3. MAR00458, EC 1.1.1.1, 1.1.1.2, 1.1.1.21, 1.1.1.72
   glycerol + NADP+ → glyceraldehyde + H+ + NADPH  (mitochondria)
   Genes: AKR1B1 or AKR1A1 or ADH6 or ADH1A or ADH7 or ADH1B or ADH5 or AKR1B10 or ADH4 or ADH1C
   Evidence: PMID 11716357, 6753936, 6815419, 8916913, 9693960

4. MAR00459, EC 1.2.1.3
   glyceraldehyde + H2O + NAD+ → glycerate + 2 H+ + NADH  (mitochondria)
   Genes: ALDH3A2 or ALDH2 or ALDH1B1 or ALDH9A1 or ALDH7A1
   Evidence: PMID 12705826, 170276, 6189823, 6285247, 8155713

5. MAR00486, EC 2.3.1.15
   lauroyl-CoA + sn-glycerol-3-phosphate → 1-acylglycerol-3P-laur + CoA  (cytosol)
   Genes: GPAM or GPAT3 or GPAT4 or GPAT2
   Evidence: PMID 12573444, 17170135, 17389595

6. MAR00487, EC 2.3.1.15
   sn-glycerol-3-phosphate + tridecanoyl-CoA → 1-acylglycerol-3P-tridec + CoA  (cytosol)
   Genes: GPAM or GPAT3 or GPAT4 or GPAT2
   Evidence: PMID 12573444, 17170135, 17389595

7. MAR00488, EC 2.3.1.15
   myristoyl-CoA + sn-glycerol-3-phosphate → 1-acylglycerol-3P-myrist + CoA  (cytosol)
   Genes: GPAM or GPAT3 or GPAT4 or GPAT2
   Evidence: PMID 12573444, 17170135, 17389595

8. MAR00489, EC 2.3.1.15
   (9E)-tetradecenoyl-CoA + sn-glycerol-3-phosphate → 1-acylglycerol-3P-9-tetrade + CoA  (cytosol)
   Genes: GPAM or GPAT3 or GPAT4 or GPAT2
   Evidence: PMID 12573444, 17170135, 17389595

9. MAR00490, EC 2.3.1.15
   (7Z)-tetradecenoyl-CoA + sn-glycerol-3-phosphate → 1-acylglycerol-3P-7-tetrade + CoA  (cytosol)
   Genes: GPAM or GPAT3 or GPAT4 or GPAT2
   Evidence: PMID 12573444, 17170135, 17389595

10. MAR00491, EC 2.3.1.15
   5-tetradecenoyl-CoA + sn-glycerol-3-phosphate → 1-acylglycerol-3P-5-tetrade + CoA  (cytosol)
   Genes: GPAM or GPAT3 or GPAT4 or GPAT2
   Evidence: PMID 12573444, 17170135, 17389595

11. MAR00492, EC 2.3.1.15
   pentadecanoyl-CoA + sn-glycerol-3-phosphate → 1-acylglycerol-3P-pentade + CoA  (cytosol)
   Genes: GPAM or GPAT3 or GPAT4 or GPAT2
   Evidence: PMID 12573444, 17170135, 17389595

12. MAR00493, EC 2.3.1.15
   palmitoyl-CoA + sn-glycerol-3-phosphate → 1-acylglycerol-3P-palm + CoA  (cytosol)
   Genes: GPAM or GPAT3 or GPAT4 or GPAT2
   Evidence: PMID 12573444, 17170135, 17389595

13. MAR00494, EC 2.3.1.15
   palmitoleoyl-CoA + sn-glycerol-3-phosphate → 1-acylglycerol-3P-palmn + CoA  (cytosol)
   Genes: GPAM or GPAT3 or GPAT4 or GPAT2
   Evidence: PMID 12573444, 17170135, 17389595

14. MAR00495, EC 2.3.1.15
   7-hexadecenoyl-CoA + sn-glycerol-3-phosphate → 1-acylglycerol-3P-7-hexade + CoA  (cytosol)
   Genes: GPAM or GPAT3 or GPAT4 or GPAT2
   Evidence: PMID 12573444, 17170135, 17389595

15. MAR00496, EC 2.3.1.15
   heptadecanoyl-CoA + sn-glycerol-3-phosphate → 1-acylglycerol-3P-heptade + CoA  (cytosol)
   Genes: GPAM or GPAT3 or GPAT4 or GPAT2
   Evidence: PMID 12573444, 17170135, 17389595

16. MAR00497, EC 2.3.1.15
   (10Z)-heptadecenoyl-CoA + sn-glycerol-3-phosphate → 1-acylglycerol-3P-10-heptade + CoA  (cytosol)
   Genes: GPAM or GPAT3 or GPAT4 or GPAT2
   Evidence: PMID 12573444, 17170135, 17389595

17. MAR00498, EC 2.3.1.15
   9-heptadecenoyl-CoA + sn-glycerol-3-phosphate → 1-acylglycerol-3P-9-heptade + CoA  (cytosol)
   Genes: GPAM or GPAT3 or GPAT4 or GPAT2
   Evidence: PMID 12573444, 17170135, 17389595

18. MAR00499, EC 2.3.1.15
   sn-glycerol-3-phosphate + stearoyl-CoA → 1-acylglycerol-3P-stea + CoA  (cytosol)
   Genes: GPAM or GPAT3 or GPAT4 or GPAT2
   Evidence: PMID 12573444, 17170135, 17389595

19. MAR00500, EC 2.3.1.15
   (13Z)-octadecenoyl-CoA + sn-glycerol-3-phosphate → 1-acylglycerol-3P-13-octade + CoA  (cytosol)
   Genes: GPAM or GPAT3 or GPAT4 or GPAT2
   Evidence: PMID 12573444, 17170135, 17389595

20. MAR00501, EC 2.3.1.15
   cis-vaccenoyl-CoA + sn-glycerol-3-phosphate → 1-acylglycerol-3P-cis-vac + CoA  (cytosol)
   Genes: GPAM or GPAT3 or GPAT4 or GPAT2
   Evidence: PMID 12573444, 17170135, 17389595

21. MAR00502, EC 2.3.1.15
   oleoyl-CoA + sn-glycerol-3-phosphate → 1-acylglycerol-3P-ol + CoA  (cytosol)
   Genes: GPAM or GPAT3 or GPAT4 or GPAT2
   Evidence: PMID 12573444, 17170135, 17389595

22. MAR00503, EC 2.3.1.15
   (9E)-octadecenoyl-CoA + sn-glycerol-3-phosphate → 1-acylglycerol-3P-9-octade + CoA  (cytosol)
   Genes: GPAM or GPAT3 or GPAT4 or GPAT2
   Evidence: PMID 12573444, 17170135, 17389595

23. MAR00504, EC 2.3.1.15
   (7Z)-octadecenoyl-CoA + sn-glycerol-3-phosphate → 1-acylglycerol-3P-7-octade + CoA  (cytosol)
   Genes: GPAM or GPAT3 or GPAT4 or GPAT2
   Evidence: PMID 12573444, 17170135, 17389595

24. MAR00505, EC 2.3.1.15
   (6Z,9Z)-octadecadienoyl-CoA + sn-glycerol-3-phosphate → 1-acylglycerol-3P-6,9-octa + CoA  (cytosol)
   Genes: GPAM or GPAT3 or GPAT4 or GPAT2
   Evidence: PMID 12573444, 17170135, 17389595

25. MAR00506, EC 2.3.1.15
   nonadecanoyl-CoA + sn-glycerol-3-phosphate → 1-acylglycerol-3P-nanode + CoA  (cytosol)
   Genes: GPAM or GPAT3 or GPAT4 or GPAT2

26. MAR00507, EC 2.3.1.15
   eicosanoyl-CoA + sn-glycerol-3-phosphate → 1-acylglycerol-3P-eico + CoA  (cytosol)
   Genes: GPAM or GPAT3 or GPAT4 or GPAT2
   Evidence: PMID 12573444, 17170135, 17389595

27. MAR00508, EC 2.3.1.15
   (13Z)-eicosenoyl-CoA + sn-glycerol-3-phosphate → 1-acylglycerol-3P-13-eicose + CoA  (cytosol)
   Genes: GPAM or GPAT3 or GPAT4 or GPAT2
   Evidence: PMID 12573444, 17170135, 17389595

28. MAR00509, EC 2.3.1.15
   (11Z)-eicosenoyl-CoA + sn-glycerol-3-phosphate → 1-acylglycerol-3P-11-eico + CoA  (cytosol)
   Genes: GPAM or GPAT3 or GPAT4 or GPAT2
   Evidence: PMID 12573444, 17170135, 17389595

29. MAR00510, EC 2.3.1.15
   9-eicosenoyl-CoA + sn-glycerol-3-phosphate → 1-acylglycerol-3P-9-eicose + CoA  (cytosol)
   Genes: GPAM or GPAT3 or GPAT4 or GPAT2
   Evidence: PMID 12573444, 17170135, 17389595

30. MAR00511, EC 2.3.1.15
   (8Z,11Z)-eicosadienoyl-CoA + sn-glycerol-3-phosphate → 1-acylglycerol-3P-8,11-eico + CoA  (cytosol)
   Genes: GPAM or GPAT3 or GPAT4 or GPAT2
   Evidence: PMID 12573444, 17170135, 17389595

31. MAR00512, EC 2.3.1.15
   (5Z,8Z,11Z)-eicosatrienoyl-CoA + sn-glycerol-3-phosphate → 1-acylglycerol-3P-5,8,11-eico + CoA  (cytosol)
   Genes: GPAM or GPAT3 or GPAT4 or GPAT2
   Evidence: PMID 12573444, 17170135, 17389595

32. MAR00513, EC 2.3.1.15
   heneicosanoyl-CoA + sn-glycerol-3-phosphate → 1-acylglycerol-3P-heneico + CoA  (cytosol)
   Genes: GPAM or GPAT3 or GPAT4 or GPAT2

33. MAR00514, EC 2.3.1.15
   docosanoyl-CoA + sn-glycerol-3-phosphate → 1-acylglycerol-3P-docosa + CoA  (cytosol)
   Genes: GPAM or GPAT3 or GPAT4 or GPAT2
   Evidence: PMID 12573444, 17170135, 17389595

34. MAR00515, EC 2.3.1.15
   (13Z)-docosenoyl-CoA + sn-glycerol-3-phosphate → 1-acylglycerol-3P-13-docose + CoA  (cytosol)
   Genes: GPAM or GPAT3 or GPAT4 or GPAT2
   Evidence: PMID 12573444, 17170135, 17389595

35. MAR00516, EC 2.3.1.15
   (11Z)-docosenoyl-CoA + sn-glycerol-3-phosphate → 1-acylglycerol-3P-11-docose + CoA  (cytosol)
   Genes: GPAM or GPAT3 or GPAT4 or GPAT2
   Evidence: PMID 12573444, 17170135, 17389595

36. MAR00517, EC 2.3.1.15
   sn-glycerol-3-phosphate + tricosanoyl-CoA → 1-acylglycerol-3P-trico + CoA  (cytosol)
   Genes: GPAM or GPAT3 or GPAT4 or GPAT2
   Evidence: PMID 12573444, 17170135, 17389595

37. MAR00518, EC 2.3.1.15
   sn-glycerol-3-phosphate + tetracosanoyl-CoA → 1-acylglycerol-3P-tetraco + CoA  (cytosol)
   Genes: GPAM or GPAT3 or GPAT4 or GPAT2
   Evidence: PMID 12573444, 17170135, 17389595

38. MAR00519, EC 2.3.1.15
   (15Z)-tetracosenoyl-CoA + sn-glycerol-3-phosphate → 1-acylglycerol-3P-15-tetra + CoA  (cytosol)
   Genes: GPAM or GPAT3 or GPAT4 or GPAT2
   Evidence: PMID 12573444, 17170135, 17389595

39. MAR00520, EC 2.3.1.15
   hexacosanoyl-CoA + sn-glycerol-3-phosphate → 1-acylglycerol-3P-hexacosa + CoA  (cytosol)
   Genes: GPAM or GPAT3 or GPAT4 or GPAT2
   Evidence: PMID 12573444, 17170135, 17389595

40. MAR00521, EC 2.3.1.15
   hexacosenoyl-CoA + sn-glycerol-3-phosphate → 1-acylglycerol-3P-hexecose + CoA  (cytosol)
   Genes: GPAM or GPAT3 or GPAT4 or GPAT2
   Evidence: PMID 12573444, 17170135, 17389595

41. MAR00522, EC 2.3.1.15
   linolenoyl-CoA + sn-glycerol-3-phosphate → 1-acylglycerol-3P-linolen + CoA  (cytosol)
   Genes: GPAM or GPAT3 or GPAT4 or GPAT2
   Evidence: PMID 12573444, 17170135, 17389595

42. MAR00523, EC 2.3.1.15
   (6Z,9Z,12Z,15Z)-octadecatetraenoyl-CoA + sn-glycerol-3-phosphate → 1-acylglycerol-3P-6,9,12,15-octa + CoA  (cytosol)
   Genes: GPAM or GPAT3 or GPAT4 or GPAT2
   Evidence: PMID 12573444, 17170135, 17389595

43. MAR00524, EC 2.3.1.15
   (8Z,11Z,14Z,17Z)-eicosatetraenoyl-CoA + sn-glycerol-3-phosphate → 1-acylglycerol-3P-8,11,14,17-eico + CoA  (cytosol)
   Genes: GPAM or GPAT3 or GPAT4 or GPAT2
   Evidence: PMID 12573444, 17170135, 17389595

44. MAR00525, EC 2.3.1.15
   (5Z,8Z,11Z,14Z,17Z)-eicosapentaenoyl-CoA + sn-glycerol-3-phosphate → 1-acylglycerol-3P-5,8,11,14,17-eico + CoA  (cytosol)
   Genes: GPAM or GPAT3 or GPAT4 or GPAT2
   Evidence: PMID 12573444, 17170135, 17389595

45. MAR00526, EC 2.3.1.15
   (7Z,10Z,13Z,16Z,19Z)-docosapentaenoyl-CoA + sn-glycerol-3-phosphate → 1-acylglycerol-3P-7,10,13,16,19-docosa + CoA  (cytosol)
   Genes: GPAM or GPAT3 or GPAT4 or GPAT2
   Evidence: PMID 12573444, 17170135, 17389595

46. MAR00527, EC 2.3.1.15
   (9Z,12Z,15Z,18Z,21Z)-tetracosapentaenoyl-CoA + sn-glycerol-3-phosphate → 1-acylglycerol-3P-9,12,15,18,21-tetra + CoA  (cytosol)
   Genes: GPAM or GPAT3 or GPAT4 or GPAT2
   Evidence: PMID 12573444, 17170135, 17389595

47. MAR00528, EC 2.3.1.15
   (6Z,9Z,12Z,15Z,18Z,21Z)-tetracosahexaenoyl-CoA + sn-glycerol-3-phosphate → 1-acylglycerol-3P-6,9,12,15,18,21-tetra + CoA  (cytosol)
   Genes: GPAM or GPAT3 or GPAT4 or GPAT2
   Evidence: PMID 12573444, 17170135, 17389595

48. MAR00529, EC 2.3.1.15
   (4Z,7Z,10Z,13Z,16Z,19Z)-docosahexaenoyl-CoA + sn-glycerol-3-phosphate → 1-acylglycerol-3P-4,7,10,13,16,19-doco + CoA  (cytosol)
   Genes: GPAM or GPAT3 or GPAT4 or GPAT2
   Evidence: PMID 12573444, 17170135, 17389595

49. MAR00530, EC 2.3.1.15
   (11Z,14Z,17Z)-eicosatrienoyl-CoA + sn-glycerol-3-phosphate → 1-acylglycerol-3P-11,14,17-eico + CoA  (cytosol)
   Genes: GPAM or GPAT3 or GPAT4 or GPAT2
   Evidence: PMID 12573444, 17170135, 17389595

50. MAR00531, EC 2.3.1.15
   13,16,19-docosatrienoyl-CoA + sn-glycerol-3-phosphate → 1-acylglycerol-3P-13,16,19-doco + CoA  (cytosol)
   Genes: GPAM or GPAT3 or GPAT4 or GPAT2
   Evidence: PMID 12573444, 17170135, 17389595

51. MAR00532, EC 2.3.1.15
   10,13,16,19-docosatetraenoyl-CoA + sn-glycerol-3-phosphate → 1-acylglycerol-3P-10,13,16,19-doco + CoA  (cytosol)
   Genes: GPAM or GPAT3 or GPAT4 or GPAT2
   Evidence: PMID 12573444, 17170135, 17389595

52. MAR00533, EC 2.3.1.15
   12,15,18,21-tetracosatetraenoyl-CoA + sn-glycerol-3-phosphate → 1-acylglycerol-3P-12,15,18,21-tetra + CoA  (cytosol)
   Genes: GPAM or GPAT3 or GPAT4 or GPAT2
   Evidence: PMID 12573444, 17170135, 17389595

53. MAR00534, EC 2.3.1.15
   linoleoyl-CoA + sn-glycerol-3-phosphate → 1-acylglycerol-3P-lin + CoA  (cytosol)
   Genes: GPAM or GPAT3 or GPAT4 or GPAT2
   Evidence: PMID 12573444, 17170135, 17389595

54. MAR00535, EC 2.3.1.15
   gamma-linolenoyl-CoA + sn-glycerol-3-phosphate → 1-acylglycerol-3P-gamma-lin + CoA  (cytosol)
   Genes: GPAM or GPAT3 or GPAT4 or GPAT2
   Evidence: PMID 12573444, 17170135, 17389595

55. MAR00536, EC 2.3.1.15
   dihomo-gamma-linolenoyl-CoA + sn-glycerol-3-phosphate → 1-acylglycerol-3P-dihomo-gamma + CoA  (cytosol)
   Genes: GPAM or GPAT3 or GPAT4 or GPAT2
   Evidence: PMID 12573444, 17170135, 17389595

56. MAR00537, EC 2.3.1.15
   arachidonyl-CoA + sn-glycerol-3-phosphate → 1-acylglycerol-3P-arach + CoA  (cytosol)
   Genes: GPAM or GPAT3 or GPAT4 or GPAT2
   Evidence: PMID 12573444, 17170135, 17389595

57. MAR00538, EC 2.3.1.15
   (7Z,10Z,13Z,16Z)-docosatetraenoyl-CoA + sn-glycerol-3-phosphate → 1-acylglycerol-3P-7,10,13,16-docosa + CoA  (cytosol)
   Genes: GPAM or GPAT3 or GPAT4 or GPAT2
   Evidence: PMID 12573444, 17170135, 17389595

58. MAR00539, EC 2.3.1.15
   (9Z,12Z,15Z,18Z)-tetracosatetraenoyl-CoA + sn-glycerol-3-phosphate → 1-acylglycerol-3P-9,12,15,18-tetraco + CoA  (cytosol)
   Genes: GPAM or GPAT3 or GPAT4 or GPAT2
   Evidence: PMID 12573444, 17170135, 17389595

59. MAR00540, EC 2.3.1.15
   (6Z,9Z,12Z,15Z,18Z)-tetracosapentaenoyl-CoA + sn-glycerol-3-phosphate → 1-acylglycerol-3P-6,9,12,15,18-tetraco + CoA  (cytosol)
   Genes: GPAM or GPAT3 or GPAT4 or GPAT2
   Evidence: PMID 12573444, 17170135, 17389595

60. MAR00541, EC 2.3.1.15
   (4Z,7Z,10Z,13Z,16Z)-docosapentaenoyl-CoA + sn-glycerol-3-phosphate → 1-acylglycerol-3P-4,7,10,13,16-docosa + CoA  (cytosol)
   Genes: GPAM or GPAT3 or GPAT4 or GPAT2
   Evidence: PMID 12573444, 17170135, 17389595

61. MAR00542, EC 2.3.1.15
   (11Z,14Z)-eicosadienoyl-CoA + sn-glycerol-3-phosphate → 1-acylglycerol-3P-11,14-eicosa + CoA  (cytosol)
   Genes: GPAM or GPAT3 or GPAT4 or GPAT2
   Evidence: PMID 12573444, 17170135, 17389595

62. MAR00543, EC 2.3.1.15
   (13Z,16Z)-docosadienoyl-CoA + sn-glycerol-3-phosphate → 1-acylglycerol-3P-13,16-docosa + CoA  (cytosol)
   Genes: GPAM or GPAT3 or GPAT4 or GPAT2
   Evidence: PMID 12573444, 17170135, 17389595

63. MAR00544, EC 2.3.1.15
   10,13,16-docosatrienoyl-CoA + sn-glycerol-3-phosphate → 1-acylglycerol-3P-10,13,16-docosa + CoA  (cytosol)
   Genes: GPAM or GPAT3 or GPAT4 or GPAT2
   Evidence: PMID 12573444, 17170135, 17389595

64. MAR00673, EC 2.7.1.94
   1-acylglycerol-LD-TG1 pool + ATP → ADP + H+ + 1-acylglycerol-3P pool  (cytosol)
   Genes: AGK Closed in the default model.

65. MAR00588, EC 2.3.1.51
   1-acylglycerol-3P pool + acyl-CoA pool → CoA + phosphatidate-LD-TAG pool  (cytosol)
   Genes: ABHD5 or AGPAT4 or MBOAT2 or AGPAT5 or AGPAT3 or AGPAT2 or MBOAT1 or LCLAT1 or AGPAT1
   Evidence: PMID 16620771 Closed in the default model.

66. MAR00596, EC 3.1.3.4
   H2O + phosphatidate-LD-TAG pool → 1,2-diacylglycerol-LD-TAG pool + Pi  (cytosol)
   Genes: PLPP1 or LPIN2 or PLPPR2 or PLPPR4 or PLPPR3 or LPIN3 or LPIN1 or PLPP2 or PLPP5 or PLPP3 or PLPP4
   Evidence: PMID 15258914, 8403799 Closed in the default model.

67. MAR00674, EC 2.7.1.94
   1-acylglycerol-LD-PC pool + ATP → ADP + H+ + 1-acylglycerol-3P pool  (cytosol)
   Genes: AGK Closed in the default model.

68. MAR00675, EC 2.7.1.94
   1-acylglycerol-LD-PE pool + ATP → ADP + H+ + 1-acylglycerol-3P pool  (cytosol)
   Genes: AGK Closed in the default model.

69. MAR00676, EC 2.7.1.94
   1-acylglycerol-LD-PS pool + ATP → ADP + H+ + 1-acylglycerol-3P pool  (cytosol)
   Genes: AGK Closed in the default model.

70. MAR00677, EC 2.7.1.94
   1-acylglycerol-LD-PI pool + ATP → ADP + H+ + 1-acylglycerol-3P pool  (cytosol)
   Genes: AGK Closed in the default model.

71. MAR00678, EC 2.7.1.94
   1-acylglycerol-LD-SM pool + ATP → ADP + H+ + 1-acylglycerol-3P pool  (cytosol)
   Genes: AGK Closed in the default model.

72. MAR04296, EC 4.2.3.2
   ethanolamine-phosphate + H2O → acetaldehyde + H+ + NH3 + Pi  (cytosol)
   Genes: ETNPPL
   Evidence: PMID 5498429 Closed in the default model.

73. MAR04390, EC 3.1.3.1
   DHAP + H2O → glycerone + Pi  (extracellular)
   Genes: ALPL or ALPP or ALPG or ALPI
   Evidence: PMID 1730777, 3042787 Closed in the default model.

74. MAR05254, EC 3.1.1.4
   H2O + PC-LD pool → 2-lysolecithin pool + H+ + fatty acid pool  (lysosome)
   Genes: PLA2G10 or PLA2G3 or PLA2G4C or PLA2G4A or PLA2G2D or PLA2G12A or PLA2G5 or PLA2G12B or PLA2G2F or PLA2G4D or PLB1 or PLA2G4F or JMJD7-PLA2G4B or PLA2G1B or PLAAT3 or PLA2G6 or PLA2G2C or PLA2G4E or PLA2G2A or PLA2G2E or PLA2G4B
   Evidence: PMID 11275266, 14744027, 7356635 Closed in the default model.

Genes: AKR1B1, AKR1A1, ADH6, ADH1A, ADH7, ADH1B, ADH5, AKR1B10, ADH4, ADH1C, ALDH3A2, ALDH2, ALDH1B1, ALDH9A1, ALDH7A1, GPAM, GPAT3, GPAT4, GPAT2, ABHD5, AGPAT4, MBOAT2, AGPAT5, AGPAT3, AGPAT2, MBOAT1, LCLAT1, AGPAT1, PLPP1, LPIN2, PLPPR2, PLPPR4, PLPPR3, LPIN3, LPIN1, PLPP2, PLPP5, PLPP3, PLPP4, AGK, ETNPPL, ALPL, ALPP, ALPG, ALPI, PLA2G10, PLA2G3, PLA2G4C, PLA2G4A, PLA2G2D, PLA2G12A, PLA2G5, PLA2G12B, PLA2G2F, PLA2G4D, PLB1, PLA2G4F, JMJD7-PLA2G4B, PLA2G1B, PLAAT3, PLA2G6, PLA2G2C, PLA2G4E, PLA2G2A, PLA2G2E, PLA2G4B